KBase model GCF_001456315.1: Phenylalanine, tyrosine and tryptophan biosynthesis
Organism: Xylella fastidiosa
19 reactions and 20 genes.
The model file names no subsystems; reactions are grouped by the subsystem or pathway that their identifiers have in BiGG, VMH, KEGG or MetaCyc, so a group may be only a fragment of its pathway.

reaction | equation | compartment | EC | gene rule | PMID
rxn01739_c0: ATP:shikimate 3-phosphotransferase | ATP + Shikimate <-> ADP + H+ + 3-phosphoshikimate | cytosol | 2.7.1.71 | XFHB_RS09565 | -
rxn02476_c0: Phosphoenolpyruvate:3-phosphoshikimate 5-O-(1-carboxyvinyl)-transferase | Phosphoenolpyruvate + 3-phosphoshikimate <-> Phosphate + 5-O--1-Carboxyvinyl-3-phosphoshikimate | cytosol | 2.5.1.19 | XFHB_RS03700 | -
rxn01255_c0: 5-O-(1-Carboxyvinyl)-3-phosphoshikimate phosphate-lyase (chorismate-forming) | 5-O--1-Carboxyvinyl-3-phosphoshikimate -> Phosphate + Chorismate | cytosol | 4.2.3.5 | XFHB_RS09430 | -
rxn00727_c0: Chorismate pyruvate-lyase (amino-accepting) | L-Glutamine + Chorismate -> Pyruvate + L-Glutamate + H+ + Anthranilate | cytosol | 4.1.3.27 | XFHB_RS00925 and XFHB_RS06145 and XFHB_RS06150 and XFHB_RS00920 | -
rxn00791_c0: N-(5-Phospho-D-ribosyl)anthranilate:pyrophosphate phosphoribosyl-transferase | Anthranilate + PRPP -> PPi + H+ + N-5-phosphoribosyl-anthranilate | cytosol | 2.4.2.18 | XFHB_RS00930 | -
rxn02508_c0: N-(5-Phospho-beta-D-ribosyl)anthranilate ketol-isomerase | N-5-phosphoribosyl-anthranilate <-> 1-(2-carboxyphenylamino)-1-deoxyribulose 5-phosphate | cytosol | 5.3.1.24 | XFHB_RS09405 | -
rxn02507_c0: 1-(2-Carboxyphenylamino)-1-deoxy-D-ribulose-5-phosphate carboxy-lyase(cyclizing) | H+ + 1-(2-carboxyphenylamino)-1-deoxyribulose 5-phosphate -> H2O + CO2 + Indoleglycerol phosphate | cytosol | 4.1.1.48 | XFHB_RS00935 | -
rxn01682_c0: (1S,2R)-1-C-(indol-3-yl)glycerol 3-phosphate D-glyceraldehyde-3-phosphate-lyase | Indoleglycerol phosphate <-> Glyceraldehyde3-phosphate + indol | cytosol | 4.1.2.8, 4.2.1.20 | XFHB_RS09395 and XFHB_RS09400 | -
rxn00474_c0: L-serine hydro-lyase (adding indole; L-tryptophan-forming) | L-Serine + indol -> H2O + L-Tryptophan | cytosol | 4.2.1.122, 4.2.1.20 | XFHB_RS09395 and XFHB_RS09400 | -
rxn01256_c0: Chorismate pyruvatemutase | Chorismate -> Prephenate | cytosol | 5.4.99.5 | XFHB_RS10520 | -
rxn01268_c0: Prephenate:NAD+ oxidoreductase(decarboxylating) | NAD + Prephenate -> NADH + CO2 + p-hydroxyphenylpyruvate | cytosol | 1.3.1.12 | XFHB_RS03630 | -
rxn01269_c0: Prephenate:NADP+ oxidoreductase(decarboxylating) | NADP + Prephenate -> NADPH + CO2 + p-hydroxyphenylpyruvate | cytosol | 1.3.1.13 | XFHB_RS03630 | -
rxn01000_c0: prephenate hydro-lyase (decarboxylating; phenylpyruvate-forming) | H+ + Prephenate -> H2O + CO2 + Phenylpyruvate | cytosol | 4.2.1.51, 4.2.1.91 | XFHB_RS03695 | -
rxn01270_c0: L-arogenate:2-oxoglutarate aminotransferase | Oxaloacetate + Pretyrosine <-> L-Aspartate + Prephenate | cytosol | 2.6.1.57, 2.6.1.78 | XFHB_RS00155 | -
rxn00726_c0: chorismate pyruvate-lyase (amino-accepting; anthranilate-forming) | NH3 + Chorismate -> H2O + Pyruvate + H+ + Anthranilate | cytosol | 4.1.3.27 | XFHB_RS00925 and XFHB_RS06145 and XFHB_RS06150 and XFHB_RS00920 | -
rxn01740_c0: Shikimate:NADP+ 3-oxidoreductase | NADP + Shikimate <-> NADPH + H+ + 3-Dehydroshikimate | cytosol | 1.1.1.25, 1.1.1.282 | XFHB_RS02720 | -
rxn01332_c0: Phosphoenolpyruvate:D-erythrose-4-phosphate C-(1-carboxyvinyl)transferase (phosphate hydrolysing, 2-carboxy-2-oxoethyl-forming) | H2O + Phosphoenolpyruvate + D-Erythrose4-phosphate -> Phosphate + DAHP | cytosol | 2.5.1.54, 4.1.2.15 | XFHB_RS00105 | -
rxn02212_c0: 2-Dehydro-3-deoxy-D-arabino-heptonate 7-phosphate phosphate-lyase (cyclyzing) | DAHP -> Phosphate + 5-Dehydroquinate | cytosol | 4.2.3.4 | XFHB_RS09570 | -
rxn02213_c0: 3-Dehydroquinate hydro-lyase | 5-Dehydroquinate -> H2O + 3-Dehydroshikimate | cytosol | 4.2.1.10 | XFHB_RS00205 | -

Genes: XFHB_RS09395, XFHB_RS09400, XFHB_RS09565, XFHB_RS03630, XFHB_RS09570, XFHB_RS00925, XFHB_RS06145, XFHB_RS06150, XFHB_RS00920, XFHB_RS10520, XFHB_RS02720, XFHB_RS03695, XFHB_RS09430, XFHB_RS00155, XFHB_RS09405, XFHB_RS00930, XFHB_RS03700, XFHB_RS00205, XFHB_RS00105, XFHB_RS00935